SRR9205996.asm1 (Gibbons-Lab/2021_microbiome_course_data), a genome-scale metabolic model of an organism or community that the file does not name: subsystems with one or two reactions
The model file names no subsystems; reactions are grouped by the subsystem or pathway that their identifiers have in BiGG, VMH, KEGG or MetaCyc, so a group may be only a fragment of its pathway.

1 2 Propanediol Catabolism
- (R)-Propane-1,2-diol → H2O + Propanal in the cytosol. R Propane 1 2 diol dehydratase, no gene assigned.

Pantothenate and CoA biosynthesis
- 2-Dehydropantoate ⇌ 3-Methyl-2-oxobutanoate + Formaldehyde in the cytosol. 2-dehydropantoate formaldehyde-lyase (3-methyl-2-oxobutanoate-forming) (EC 2.1.2.11, 4.1.2.12), encoded by k141_37_74.
- Beta-Alanine + ATP + (R)-Pantoate → AMP + H+ + (R)-Pantothenate + Diphosphate in the cytosol. Pantoate---beta-alanine ligase (EC 6.3.2.1), encoded by k141_15_192.

Ubiquinone and other terpenoid-quinone biosynthesis
- 2-Oxoglutarate + H+ + Isochorismate ⇌ 2-Succinyl-6-hydroxy-2,4-cyclohexadiene-1-carboxylate + CO2 + Pyruvate in the cytosol. 2 succinyl 6 hydroxy 2 4 cyclohexadiene 1 carboxylate synthase (EC 2.2.1.9, 2.5.1.64, 4.1.1.71, 4.1.3.-, 4.2.99.20), encoded by k141_19_49.
- All-trans-Heptaprenyl diphosphate + Isopentenyl diphosphate → All-trans-Octaprenyl diphosphate + Diphosphate in the cytosol. R05611, encoded by k141_34_127.

Alanine, aspartate and glutamate metabolism
- 2-Oxoglutarate + Beta-Alanine ⇌ L-Glutamate + Malonate semialdehyde in the cytosol. 3-Aminopropanoate 2-oxoglutarate aminotransferase, encoded by k141_15_101 or k141_15_179.
- Pyruvate + L-Serine → L-Alanine + Hydroxypyruvate in the cytosol. Serine-pyruvate aminotransferase (EC 2.6.1.51), encoded by k141_10_131.

Benzoate degradation
- CoA + 3-Oxoadipyl-CoA → Acetyl-CoA + Succinyl-CoA in the cytosol. 3-oxoadipyl-CoA thiolase (EC 2.3.1.16, 2.3.1.174), no gene assigned.
- 4-Carboxymuconolactone + H+ → 5-Oxo-4,5-dihydrofuran-2-acetate + CO2 in the cytosol. 4 carboxymuconolactone decarboxylase (EC 4.1.1.44), encoded by k141_21_247.

Cofactor and Prosthetic Group Biosynthesis, Thiamine Metabolism
- 4-Hydroxy-benzyl alcohol + NAD+ ⇌ 4-Hydroxybenzaldehyde + H+ + NADH in the cytosol. 4 hydroxy benzyl alcohol dehydrogenase, no gene assigned.

PHB byosynthesis
- Acetoacetyl-CoA + H+ + NADPH ⇌ (R)-3-Hydroxybutyryl-CoA + NADP+ in the cytosol. Acetoacetyl CoA reductase (EC 1.1.1.36), encoded by k141_17_61.

Fatty Acid Degradation
- NAD+ + Octanoyl-CoA (n-C8:0CoA) ⇌ H+ + NADH + Trans-Oct-2-enoyl-CoA in the cytosol. Acyl-CoA dehydrogenase (octanoyl-CoA) (EC 1.3.99.3), no gene assigned.
- ATP + CoA + Tetradecanoate (n-C14:0) → AMP + Diphosphate + Tetradecanoyl-CoA (n-C14:0CoA) in the cytosol. Fatty acid  CoA ligase  tetradecanoate, encoded by k141_17_40 or k141_34_3.

Alternate Carbon, Butanediol Metabolism
- R Acetoin + CoA + NAD+ → Acetaldehyde + Acetyl-CoA + H+ + NADH in the cytosol. Acetoin dehydrogenase, encoded by k141_7_31 or (k141_34_33 and k141_34_35 and k141_7_31).

Vitamins & Cofactor Biosynthesis
- Adenosyl cobinamide + H2O ⇌ Adenosyl-cobyric acid + 1-Aminopropan-2-ol in the cytosol. MNXR85327 (EC 3.5.1.90), encoded by k141_34_42.

Phosphonate and phosphinate metabolism
- 2-Aminoethylphosphonate + Pyruvate ⇌ L-Alanine + Phosphonoacetaldehyde + H+ in the cytosol. 2 aminoethylphosphonate pyruvate transaminase, encoded by k141_10_131.
- H2O + Phosphonoacetaldehyde → Acetaldehyde + Phosphate in the cytosol. Phosphonoacetaldehyde hydrolase, no gene assigned.

Coenzymes and prosthetic groups
- 5-amino-1-(5-phospho-D-ribosyl)imidazole + H2O → 4-Amino-5-hydroxymethyl-2-methylpyrimidine + Glycolaldehyde + 0.5 O2 + Phosphate in the cytosol. 4 amino 5 hydroxymethyl 2 methylpyrimidine synthetase, encoded by k141_21_215.
- Dethiobiotin + 2 Sulfur → Biotin + Hydrogen sulfide in the cytosol. Biotin synthase (EC 2.8.1.6), encoded by k141_15_102.

Amino acid metabolism: Cysteine and Methionine metabolism
- O Acetyl L homoserine + Hydrogen sulfide → Acetate + L-Homocysteine + H+ in the cytosol. O-aceytlhomoserine thiol lyase, encoded by k141_21_55.

IMP Biosynthesis
- 5-amino-1-(5-phospho-D-ribosyl)imidazole + CO2 ⇌ 5-amino-1-(5-phospho-D-ribosyl)imidazole-4-carboxylate + H+ in the cytosol. Phosphoribosylaminoimidazole carboxylase (EC 4.1.1.21), encoded by k141_38_132.

Arabinogalactan biosynthesis
- D Arabinose + H+ + NADPH → Arabl D c + NADP+ in the cytosol. ALDR, no gene assigned.
- Arabl D c + NAD+ → H+ + NADH + D-Xylulose in the cytosol. AL4D, encoded by k141_10_207.

Stickland Reaction
- 2-Oxoglutarate + D-Alanine ⇌ D-Glutamate + Pyruvate in the cytosol. D-alanine transaminase (EC 2.6.1.21), encoded by k141_10_151 or k141_38_79.

Glycerolipid metabolism
- D-Glyceraldehyde + H+ + NADPH ⇌ Glycerol + NADP+ in the cytosol. Alcohol dehydrogenase  glycerol  NADP (EC 1.1.1.2, 1.1.1.21, 1.1.1.372, 1.1.1.72), encoded by k141_21_147 or k141_21_253 or k141_21_278 or k141_6_18.

Other Amino Acid Metabolism
- Acetamide + H2O → Acetate + Ammonium in the cytosol. Amidase (EC 3.5.1.4), encoded by k141_21_271.
- Choline + NAD+ → Betaine aldehyde + H+ + NADH in the cytosol. Choline dehydrogenase (EC 1.1.1.1), encoded by k141_21_147.

Ubiquinone Biosynthesis
- 2-Demethylmenaquinone 8 + S-Adenosyl-L-methionine + H+ → S-Adenosyl-L-homocysteine + Menaquinol 8 in the cytosol. S-adenosylmethione:2-demthylmenaquinone methyltransferase (menaquinone 8), encoded by k141_38_12.

beta-Alanine metabolism
- L-Carnosine + H2O → Beta-Alanine + L-Histidine in the cytosol. Nalpha-(beta-alanyl)-L-histidine hydrolase IR, encoded by k141_21_296.
- Beta-Alanine + Pyruvate ⇌ L-Alanine + Malonate semialdehyde in the cytosol. B alanine pyruvate aminotransferase (EC 2.6.1.18), encoded by k141_15_101.

Cofactor and Prosthetic Group Biosynthesis, Pantothenate and CoA Biosynthesis
- ATP + H+ + Pantetheine 4'-phosphate → Dephospho-CoA + Diphosphate in the cytosol. ATP:pantetheine-4'-phosphate adenylyltransferase (EC 2.7.7.3), encoded by k141_21_308.

Pentose and glucuronate interconversions
- L-Arabinose + H+ + NADPH → L Arabinitol + NADP+ in the cytosol. Arabinose reductase (EC 1.1.1.2, 1.1.1.21), encoded by k141_21_253.

Nicotinate and nicotinamide metabolism
- L-Aspartate + NAD+ → 2 H+ + Iminoaspartate + NADH in the cytosol. L-aspartate oxidase (EC 1.4.1.21), encoded by k141_14_41.
- L-Aspartate + NADP+ → 2 H+ + Iminoaspartate + NADPH in the cytosol. L-aspartate oxidase (EC 1.4.1.21), encoded by k141_14_41.

ROS Detoxification
- 2 Hydrogen peroxide → 2 H2O + O2 in the cytosol. Catalase (EC 1.11.1.21, 1.11.1.6), encoded by k141_19_84.
- 2 H+ + 2 Superoxide anion → Hydrogen peroxide + O2 in the cytosol. Superoxide dismutase (EC 1.15.1.1), encoded by k141_34_132.

Other function
- Choline + FAD → Betaine aldehyde + FADH2 in the cytosol. Choline dehydrogenase  FAD dependent (EC 1.1.99.1), encoded by k141_21_147.

Membrane bioenergetics
- 2 H+ [cytosol] + Menaquinol 7 [cytosol] + 0.5 O2 [cytosol] → H2O [cytosol] + 2 H+ [extracellular space] + Menaquinone 7 [cytosol]. Menaquinol oxidase  71 protons, encoded by k141_34_30 or (k141_34_30 and k141_34_31) or (k141_15_234 and k141_34_30 and k141_34_31).

Alternate Carbon and Nitrogen source, Ectoine Metabolism
- L-2,4-Diaminobutanoate + 2-Oxoglutarate + H+ ⇌ L-Aspartate 4-semialdehyde + L-Glutamate in the cytosol. DABA aminotransferase, encoded by k141_15_101.

Pyrimidine metabolism
- DCMP + H2O + H+ → DUMP + Ammonium in the cytosol. DCMP deaminase (EC 3.5.4.12), encoded by k141_14_55.
- H+ + IDP + Phosphoenolpyruvate → ITP + Pyruvate in the cytosol. Pyruvate kinase(5) (EC 2.7.1.40), encoded by k141_15_165.

UTP/CTP de novo Synthesis
- (S)-Dihydroorotate + Menaquinone 6 → Menaquinol 6 + Orotate in the cytosol. DHORD3 (EC 1.3.3.1), encoded by k141_15_220.

Pyrimidine Biosynthesis
- NADH + Orotate + H+ → (S)-Dihydroorotate + NAD+ in the cytosol. Dihydoorotic acid dehydrogenase (EC 1.3.1.14), encoded by k141_15_220.

Alternate Carbon, Ascorbate and Aldarate Metabolism
- 2,5-diketo-D-gluconate + H+ + NADPH → 2-Dehydro-D-gluconate + NADP+ in the cytosol. 2 5 diketo D gluconate reductase, encoded by k141_21_253.

Methionine Salvage
- 2,3-diketo-5-methylthio-1-phosphopentane + H2O → 1,2-Dihydroxy-5-(methylthio)pent-1-en-3-one + Phosphate in the cytosol. Enolase-phosphatase E1 (EC 3.1.3.77), no gene assigned.

Methane metabolism
- Formate + NAD+ → CO2 + NADH in the cytosol. Formate dehydrogenase (EC 1.2.1.2), encoded by k141_10_201 or k141_6_74.

Cholesterol metabolism
- Farnesyl diphosphate + Isopentenyl diphosphate → Geranylgeranyl diphosphate + Diphosphate in the cytosol. Farnesyltranstransferase (EC 2.5.1.29), encoded by k141_12_21 or k141_34_127 or k141_6_53.
- Acetoacetyl-CoA + Acetyl-CoA + H2O → CoA + H+ + Hydroxymethylglutaryl CoA in the cytosol. Hydroxymethylglutaryl CoA synthase (EC 2.3.3.10), no gene assigned.

Mannan Metabolism
- Galactomannan(n=4 repeat units mannose, alpha-1,4 man) + 3 H2O → D-Galactose + 3 D-Mannose in the cytosol. Hydrolysis of galactomannan, encoded by k141_7_65.
- Galactomannan(n=6 repeat units mannose, alpha-1,4 man) + 5 H2O → 2 D-Galactose + 4 D-Mannose in the cytosol. Hydrolysis of galactomannan, encoded by k141_7_65.

Lysine degradation
- Glutaryl-CoA mitochondria ⇌ Crotonoyl-CoA + CO2 + H+ in the cytosol. GCDH, no gene assigned.
- 2 Oxoadipate + Lipoamide + H+ → S-Glutaryldihydrolipoamide + CO2 in the cytosol. OGDE1, encoded by k141_34_32.

Putative Transporters
- 4-Aminobutanoate [cytosol] + L-Glutamate [extracellular space] ⇌ 4-Aminobutanoate [extracellular space] + L-Glutamate [cytosol]. 4-aminobutyrate/glutamate antiport, encoded by k141_38_2.

Calvin cycle/Pentose phosphate pathway
- (R)-S-Lactoylglutathione ⇌ Reduced glutathione + Methylglyoxal in the cytosol. Glyoxalase I; Ni-dependent (EC 4.4.1.5), no gene assigned.
- D-Fructose 6-phosphate + Phosphate → Acetyl phosphate + D-Erythrose 4-phosphate + H2O in the cytosol. Phosphoketolase (fructose-6-phosphate utilizing), no gene assigned.

Glutathione metabolism
- 2 Reduced glutathione + Hydrogen peroxide → Oxidized glutathione + 2 H2O in the cytosol. Glutathione peridoxase (EC 1.11.1.9), encoded by k141_17_40.

Hydrogen production
- H+ + NADPH ⇌ Hydrogen + NADP+ in the cytosol. Bidirectional [NiFe] Hydrogenase (EC 1.12.1.3, 1.12.1.5), encoded by k141_19_19 and k141_34_112.

Phenylacetyl-CoA pathway
- (3S)-3-Hydroxyadipyl-CoA → Hydrogen + 3-Oxoadipyl-CoA in the cytosol. 3-hydroxyadipyl-CoA dehydrogenase, encoded by k141_15_244.

Teichoic acid biosynthesis
- All trans Hexaprenyl diphosphate + Isopentenyl diphosphate → All-trans-Heptaprenyl diphosphate + Diphosphate in the cytosol. Trans-hexaprenyltranstransferase (EC 2.5.1.-), encoded by k141_34_127.

Tyrosine metabolism
- 2-Hydroxyhepta-2-4-dienedioate ⇌ 2-Oxohept-3-ene-1,7-dioate in the cytosol. 2-hydroxyhepta-2,4-diene-1,7-dioate isomerase, encoded by k141_38_33.
- 2-Oxohept-3-ene-1,7-dioate + H2O → 2,4-Dihydroxyhept-2-enedioate in the cytosol. 2-oxo-hept-3-ene-1,7-dioate hydratase (EC 4.2.1.-), no gene assigned.

Sulfite metabolism
- Mercaptopyruvate + Sulfite → Pyruvate + Thiosulfate in the cytosol. 3-Mercaptopyruvate:Cyanide Sulfurtransferase, no gene assigned.

Respiratory chain
- Hydrogen [extracellular space] + 2 H+ [cytosol] + Menaquinone 6 [cytosol] → 2 H+ [extracellular space] + Menaquinol 6 [cytosol]. HYDA1, encoded by k141_19_19 and k141_19_20.
- 3 H+ [cytosol] + Menaquinone 6 [cytosol] + NADPH [cytosol] → 2 H+ [extracellular space] + Menaquinol 6 [cytosol] + NADP+ [cytosol]. NDH 1, encoded by k141_34_110 and k141_34_113 and k141_34_114 and k141_34_116 and k141_34_117 and k141_34_118 and k141_34_119 and k141_34_174 and k141_39_10 and k141_39_9.

Citrate cycle (TCA cycle)
- Isocitrate + NAD+ ⇌ 2-Oxoglutarate + CO2 + NADH in the cytosol. Isocitrate dehydrogenase (NAD) (EC 1.1.1.286, 1.1.1.41), encoded by k141_21_178.

Fatty acid elongation
- Acetyl-CoA + 20 H+ + 7 Malonyl CoA + 14 NADPH → 7 CO2 + 8 CoA + 6 H2O + Hexadecanoate (n-C16:0) + 14 NADP+ in the cytosol. B-ketoacyl synthetase (palmitate, n-C16:0) (EC 2.3.1.41, 2.3.1.85), encoded by (k141_10_36 and k141_17_46) or (k141_17_46 and k141_34_217 and k141_34_81 and k141_43_57) or (k141_10_36 and k141_17_46 and k141_21_143 and k141_34_217 and k141_34_81 and k141_43_57).

Cell Wall/Membrane/Envelope Metabolism
- H2O + 1D-myo-Inositol 1-phosphate → Myo-Inositol + Phosphate in the cytosol. Myo-inositol 1-phosphatase, encoded by k141_12_43.
- Phosphoenolpyruvate + UDP-N-acetyl-D-glucosamine → Phosphate + UDP-N-acetyl-3-O-(1-carboxyvinyl)-D-glucosamine in the cytosol. UDP-N-acetylglucosamine 1-carboxyvinyltransferase, encoded by k141_21_162.

Mannitol Metabolism
- D-Mannitol + NAD+ → D-Fructose + H+ + NADH in the cytosol. Mannitol dehydrogenase (fructose) (EC 1.1.1.11, 1.1.1.67), encoded by k141_19_32.
- D-Mannitol + NAD+ ⇌ H+ + D-Mannose + NADH in the cytosol. Mannitol dehydrogenase (EC 1.1.1.255), encoded by k141_19_32.

Cofactor biosynthesis: Folate biosynthesis
- 2 H+ + 5,10-Methylenetetrahydrofolate + NADPH → 5-Methyltetrahydrofolate + NADP+ in the cytosol. 5, 10 methylenetetrahydrofolate reductase NADPH (EC 1.5.1.20), encoded by k141_14_17 or k141_21_98.

Oxidoreduction of electron transfer metabolites
- 4.5 H+ [cytosol] + NADH [cytosol] + Ubiquinone-8 [cytosol] → 3.5 H+ [extracellular space] + NAD+ [cytosol] + Ubiquinol-8 [cytosol]. NADH dehydrogenase (ubiquinone-8 & 3.5 protons) (EC 1.6.5.3), encoded by k141_34_112 and k141_34_113.

NAD Metabolism
- ATP + Deamino-NAD+ + L-Glutamine + H2O → AMP + L-Glutamate + H+ + NAD+ + Diphosphate in the cytosol. Nicotinate-mononucleotide adenylyltransferase (EC 6.3.5.1), encoded by k141_10_30.

Other
- H+ + Ammonia ⇌ Ammonium in the cytosol. Ammomnium proton dissociation, spontaneous (no gene).

Biomass and maintenance functions
- ATP + H2O → ADP + H+ + Phosphate in the cytosol. Nucleoside-triphosphatase (ATP) (EC 3.6.1.15, 3.6.1.3, 3.6.1.5, 3.6.1.8, 3.6.3.1, 3.6.3.10, 3.6.3.11, 3.6.3.12, 3.6.3.14, 3.6.3.15, 3.6.3.16, 3.6.3.17, 3.6.3.18, 3.6.3.19, 3.6.3.2, 3.6.3.20, 3.6.3.21, 3.6.3.22, 3.6.3.23, 3.6.3.24, 3.6.3.25, 3.6.3.26, 3.6.3.27, 3.6.3.28, 3.6.3.29, 3.6.3.3, 3.6.3.30, 3.6.3.31, 3.6.3.32, 3.6.3.33, 3.6.3.34, 3.6.3.35, 3.6.3.36, 3.6.3.37, 3.6.3.38, 3.6.3.39, 3.6.3.4, 3.6.3.40, 3.6.3.41, 3.6.3.42, 3.6.3.43, 3.6.3.44, 3.6.3.46, 3.6.3.47, 3.6.3.48, 3.6.3.49, 3.6.3.5, 3.6.3.50, 3.6.3.51, 3.6.3.52, 3.6.3.53, 3.6.3.54, 3.6.3.6, 3.6.3.7, 3.6.3.8, 3.6.3.9, 3.6.4.1, 3.6.4.10, 3.6.4.11, 3.6.4.12, 3.6.4.13, 3.6.4.2, 3.6.4.3, 3.6.4.4, 3.6.4.5, 3.6.4.6, 3.6.4.7, 3.6.4.8, 3.6.4.9), encoded by k141_15_122 or k141_17_78.
- ATP + H2O → ADP + H+ + Phosphate in the cytosol. ATP maintenance requirement (EC 3.6.1.15, 3.6.1.3, 3.6.1.5), no gene assigned.

Nitrite metabolism
- Nitrate + Reduced thioredoxin → H2O + Nitrite + Oxidized thioredoxin in the cytosol. NTRARz, encoded by k141_17_40.

Tryptophan metabolism
- 2 Oxoadipate + CoA + NAD+ → CO2 + Glutaryl-CoA mitochondria + NADH in the cytosol. ODH2E, encoded by k141_34_32.
- 2-Oxoglutarate + L-Tryptophan ⇌ L-Glutamate + Indolepyruvate in the cytosol. Tryptophan transaminase (EC 2.6.1.27), encoded by k141_21_255 or k141_21_282 or k141_34_135.

Aromatic Acid Breakdown
- 5-Carboxy-2-oxohept-3-enedioate + H+ → 2-Hydroxyhepta-2-4-dienedioate + CO2 in the cytosol. OPET decarboxylase, encoded by k141_38_33.
- Phenylacetic acid [extracellular space] ⇌ Phenylacetic acid [periplasm]. Phenylacetic acid transport via outer membrane porin, no gene assigned.

Porphyrin and chlorophyll metabolism
- Dihydrosirohydrochlorin + NADP+ → H+ + NADPH + Sirohydrochlorin in the cytosol. PC2DHG, encoded by k141_7_22.

Gluconeogenesis
- H+ + Lipoamide + Pyruvate → S-Acetyldihydrolipoamide + CO2 in the cytosol. Pyruvate dehydrogenase (lipoamide) (EC 1.2.4.1), encoded by (k141_34_35 and k141_7_32) or (k141_7_30 and k141_7_32).
- S-Acetyldihydrolipoamide + CoA ⇌ Acetyl-CoA + Dihydrolipoamide in the cytosol. Pyruvate dehydrogenase (dihydrolipoamide) reversible (EC 2.3.1.12, 2.3.1.168), encoded by k141_7_32.

Phenylalanine metabolism
- H2O + O2 + Phenethylamine → Hydrogen peroxide + Ammonium + Phenylacetaldehyde in the cytosol. Phenethylamine oxidase (EC 1.4.3.21, 1.4.3.22, 1.4.3.4, 1.4.3.6), no gene assigned.

Aromatic Compounds Degradation, Phenylacetyl CoA Catabolom
- Phenylethyl alcohol + Pyrroloquinoline-quinone + H+ → Phenylacetaldehyde + Reduced pyrroloquinoline-quinone in the periplasm. PhenylethylalcoholPQQ oxidoreductase, no gene assigned.

Glyoxylate Biosynthesis
- L 1 Pyrroline 3 hydroxy 5 carboxylate + H2O + H+ ⇌ L 4 Hydroxyglutamate semialdehyde in the cytosol. PHCHGS, no gene assigned.

Propanoate metabolism
- ATP + Bicarbonate + Propanoyl-CoA → ADP + H+ + (S)-Methylmalonyl-CoA + Phosphate in the cytosol. Propionyl-CoA carboxylase (EC 6.4.1.3), encoded by k141_37_22.

Inorganic polyphosphates metabolism
- 47 GDP + Polyphosphate 50 → 47 GTP + Inorganic triphosphate in the cytosol. Polyphosphate utilization  GDP dependent, encoded by k141_40_24.
- 47 ATP + Inorganic triphosphate ⇌ 47 ADP + Polyphosphate 50 in the cytosol. Polyphosphate kinase  PolyP synthesis, encoded by k141_40_24.

CoA Biosynthesis
- D-4'-Phosphopantothenate + ATP + L-Cysteine → N-((R)-4-Phosphopantothenoyl)-L-cysteine + AMP + H+ + Diphosphate in the cytosol. 4'-Phosphopantothenate:L-cysteine ligase (EC 6.3.2.5), encoded by k141_15_123 or k141_15_133.

Purine metabolism (De novo)
- ATP + Glycine + 5-Phospho-beta-D-ribosylamine ⇌ ADP + N1-(5-Phospho-D-ribosyl)glycinamide + H+ + Phosphate in the cytosol. Phosphoribosylamine---glycine ligase (EC 6.3.4.13), encoded by k141_21_196.

Translation
- Alpha-D-Ribose 5-phosphate + Uracil → H2O + Pseudouridine 5 phosphate in the cytosol. Pseudouridylate synthase, encoded by k141_39_39.

Pyridoxine Metabolism
- 2 Hydrogen peroxide + Pyridoxamine → 2 H2O + Ammonium + 0.5 O2 + Pyridoxal in the cytosol. Pyridoxal oxidase (EC 1.4.3.5), encoded by k141_12_23.

PEP-dependent transporter
- Phosphoenolpyruvate [cytosol] + D-Sorbitol [extracellular space] → Pyruvate [cytosol] + D-Sorbitol 6-phosphate [cytosol]. D-sorbitol transport via PEP:Pyr PTS, encoded by k141_21_299.

Phosphate and sulfur
- 3 H2O + Hydrogen sulfide + 3 NADP+ ⇌ 5 H+ + 3 NADPH + Sulfite in the cytosol. Sulfite reductase  NADPH2 (EC 1.8.1.2), encoded by k141_10_37 or k141_17_11.

Sulfur Cysteine and methionine metabolism
- 6 Reduced ferredoxin + 8 H+ + Sulfite → 6 Oxidized ferredoxin + 3 H2O + Hydrogen sulfide in the cytosol. Ferredoxin-sulfite reductase (EC 1.8.7.1), encoded by k141_17_11.

Thiamin Biosynthesis
- L-Cysteine + 1-deoxy-D-xylulose + L-Tyrosine → 4-Hydroxy-benzyl alcohol + 4-Methyl-5-(2-hydroxyethyl)-thiazole + CO2 + H2O + 2 H+ + Ammonium + Pyruvate in the cytosol. THZSN, encoded by k141_15_71.

Aminosugar metabolism
- H2O + UDP-N-acetyl-D-glucosamine ⇌ N-Acetyl-D-mannosamine + H+ + UDP in the cytosol. UDP-N-acetyl-D-glucosamine 2-epimerase (Hydrolysis) (EC 3.2.1.183, 5.1.3.14, 5.1.3.7), encoded by k141_39_59.
- UDP-N-acetyl-D-glucosamine ⇌ UDP-N-acetyl-D-galactosamine in the cytosol. UDP-N-acetylglucosamine 4-epimerase (EC 5.1.3.2, 5.1.3.7), encoded by k141_29_18 or k141_39_59.

Amino sugar and nucleotide sugar metabolism
- H+ + NADH + UDP-N-acetyl-3-O-(1-carboxyvinyl)-D-glucosamine → NAD+ + UDP-N-acetylmuramate in the cytosol. UAGHD, encoded by k141_10_83.